Biotin Metabolism in Homo sapiens
Subsystem of Homo sapiens (cnapy-org/metabolic-pathway-maps), a genome-scale metabolic model of Homo sapiens. It holds 12 reactions and 2 genes.

1. Biotinidase (biotin), nuclear, EC 3.5.1.12
   Biocyt c + H2O → Biotin + L-Lysine  (nucleus)
   Genes: BTD

2. Biotinidase (biotin), extracellular, EC 3.5.1.12
   Biocyt c + H2O → Biotin + L-Lysine  (extracellular space)
   Genes: BTD

3. Apocarboxylase formation
   ApoC c + L-Lysine → ApoC Lys c + H2O + H+  (cytosol)

4. Holocarboxylase synthestase (biotin protein ligase)
   ApoC Lys c + Biotinyl 5 AMP → AMP + ApoC Lys btn c + H+  (cytosol)
   Genes: HLCS

5. APOC  LYS  BTNP
   ApoC Lys btn c + H2O → ApoC c + Biocyt c  (cytosol)

6. Biotinidase (biotin), EC 3.5.1.12
   Biocyt c + H2O → Biotin + L-Lysine  (cytosol)
   Genes: BTD

7. Biotin acetyl CoA carboxylase ligase, EC 6.2.1.11, 6.3.4.10, 6.3.4.11
   ATP + Biotin + H+ → Biotinyl 5 AMP + Diphosphate  (cytosol)
   Genes: HLCS

8. Apocarboxylase formation, mitochondrial
   ApoC c + L-Lysine → ApoC Lys c + H2O + H+  (mitochondria)

9. Holocarboxylase synthestase (biotin protein ligase), mitochondrial
   ApoC Lys c + Biotinyl 5 AMP → AMP + ApoC Lys btn c + H+  (mitochondria)
   Genes: HLCS

10. APOC  LYS  BTNPm
   ApoC Lys btn c + H2O → ApoC c + Biocyt c  (mitochondria)

11. Biotinidase (biotin), mitochondrial, EC 3.5.1.12
   Biocyt c + H2O → Biotin + L-Lysine  (mitochondria)
   Genes: BTD

12. Biotin-[acetyl-CoA-carboxylase] ligase, mitochondrial, EC 6.2.1.11, 6.3.4.10, 6.3.4.11
   ATP + Biotin + H+ → Biotinyl 5 AMP + Diphosphate  (mitochondria)
   Genes: HLCS

Genes: HLCS, BTD